Nitrogen cycle - Ampullimonas aquatilis
KEGG pathway aaqa01310
Organism: Ampullimonas aquatilis (Prokaryotes > Bacteria > Betaproteobacteria > Ampullimonas)
Genes are placed on KEGG's reference pathway by orthology. The organism may not use every step.
Only part of this genome's gene assignments is listed here.
Class: Pathway map

## Reactions
- Nitrogen => Ammonia. 16 ATP + Nitrogen + 8 Reduced ferredoxin + 8 H+ + 16 H2O <=> 16 Orthophosphate + 16 ADP + 8 Oxidized ferredoxin + 2 Ammonia + Hydrogen (R05185, EC 1.18.6.1). Catalysed by nitrogenase molybdenum-iron protein alpha chain: nifD (ACMYR3_04180); nitrogenase iron protein NifH: nifH (ACMYR3_04175).
- Nitrite => Ammonia. Ammonia + 3 NAD+ + 2 H2O <=> Nitrite + 3 NADH + 3 H+ (R00787, EC 1.7.1.4). Catalysed by nitrite reductase [NAD(P)H] large subunit: nirB (ACMYR3_07285).

## Modules complete in this genome
- Assimilatory nitrate reduction, nitrate => ammonia (M00531)
